Peptidoglycan biosynthesis in an organism or community that the file does not name
Subsystem of B. fragilis H1 (complicatedZ/CGP), a genome-scale metabolic model of an organism or community that the file does not name. It holds 7 reactions and 6 genes.
The model file names no subsystems; reactions are grouped by the subsystem or pathway that their identifiers have in BiGG, VMH, KEGG or MetaCyc, so a group may be only a fragment of its pathway.

- ATP + Ala-Ala + UDP-N-acetylmuramoyl-L-alanyl-gamma-D-glutamyl-L-lysine => ADP + Phosphate + H+ + UDPMurAc(oyl-L-Ala-D-gamma-Glu-L-Lys-D-Ala-D-Ala) in the cytosol. UDP-N-acetylmuramoyl-L-alanyl-D-glutamyl-L-lysine:alanyl-D-alanine (EC 6.3.2.10), encoded by PNMNFOCC_00439 or PNMNFOCC_00058.
- Undecaprenylphosphate + UDPMurAc(oyl-L-Ala-D-gamma-Glu-L-Lys-D-Ala-D-Ala) <=> UMP + MurAc(oyl-L-Ala-D-gamma-Glu-L-Lys-D-Ala-D-Ala)-diphospho- undecaprenol in the cytosol. UDPMurAc(oyl-L-Ala-D-gamma-Glu-L-Lys-D-Ala-D-Ala):undecaprenyl-phosphate phospho-N-acetylmuramoyl-pentapeptide-transferase (EC 2.7.8.13), encoded by PNMNFOCC_00565.
- Undecaprenylphosphate + UDP-N-acetylmuramoyl-L-alanyl-D-glutamyl-6-carboxy-L-lysyl-D-alanyl- D-alanine <=> UMP + Undecaprenyl-diphospho-N-acetylmuramoyl-L-alanyl-D-glutamyl-meso-2-6-diaminopimeloyl-D-alanyl-D-alanine in the cytosol. UDP-N-acetylmuramoyl-L-alanyl-gamma-D-glutamyl-meso-2,6-diaminopimeloyl-D-alanyl-D-alanine:undecaprenyl-phosphate phospho-N-acetylmuramoyl-pentapeptide-transferase (EC 2.7.8.13), encoded by PNMNFOCC_00565.
- UDP-N-acetylglucosamine + Undecaprenyl-diphospho-N-acetylmuramoyl-L-alanyl-D-glutamyl-meso-2-6-diaminopimeloyl-D-alanyl-D-alanine <=> UDP + Undecaprenyl-diphospho-N-acetylmuramoyl--N-acetylglucosamine-L-ala-D-glu-meso-2-6-diaminopimeloyl-D-ala-D-ala in the cytosol. UDP-N-acetyl-D-glucosamine:undecaprenyl-diphospho-N-acetylmuramoyl-L-alanyl-gamma-D-glutamyl-meso-2,6-diaminopimeloyl-D-alanyl-D-alanine 4-beta-N-acetylglucosaminlytransferase (EC 2.4.1.227), encoded by PNMNFOCC_00568.
- UDP-N-acetylglucosamine + MurAc(oyl-L-Ala-D-gamma-Glu-L-Lys-D-Ala-D-Ala)-diphospho- undecaprenol <=> UDP + Undecaprenyl-diphospho-N-acetylmuramoyl-(N-acetylglucosamine)-L-alanyl-gamma-D-glutamyl-L-lysyl-D-alanyl-D-alanine in the cytosol. UDP-N-acetyl-D-glucosamine:N-acetyl-alpha-D-muramyl(oyl-L-Ala-gamma-D-Glu-L-Lys-D-Ala-D-Ala)-diphosphoundecaprenol 4-beta-N-acetylglucosaminlytransferase (EC 2.4.1.227), encoded by PNMNFOCC_00568.
- ATP + NH3 + Undecaprenyl-diphospho-N-acetylmuramoyl-(N-acetylglucosamine)-L-alanyl-gamma-D-glutamyl-L-lysyl-D-alanyl-D-alanine => ADP + Phosphate + H+ + Undecaprenyl-diphospho-N-acetylmuramoyl-(N-acetylglucosamine)-L-alanyl-D-isoglutaminyl-L-lysyl-D-alanyl-D-alanine in the cytosol. Undecaprenyl-diphospho-N-acetylmuramoyl-(N-acetylglucosamine)-L-alanyl-gamma-D-glutamyl-L-lysyl-D-alanyl-D-alanine:ammonia ligase (ADP-forming) (EC 6.3.5.-), encoded by PNMNFOCC_02422.
- H2O + Bactoprenyl diphosphate => Phosphate + 2 H+ + Undecaprenylphosphate in the cytosol. Undecaprenyl-diphosphate phosphohydrolase (EC 3.6.1.27), encoded by PNMNFOCC_00897.

Genes: PNMNFOCC_00568, PNMNFOCC_00565, PNMNFOCC_00439, PNMNFOCC_00058, PNMNFOCC_00897, PNMNFOCC_02422